Bacteroides_36 (cgj-tang/MAMBO_MCMC_run): Starch and sucrose metabolism
Organism: an organism or community that the file does not name
7 reactions and 11 genes.
The model file names no subsystems; reactions are grouped by the subsystem or pathway that their identifiers have in BiGG, VMH, KEGG or MetaCyc, so a group may be only a fragment of its pathway.

reaction | equation | compartment | EC | gene rule | PMID
rxn08126_c0: Amylomaltase (maltotriose) | Maltose + Amylotriose ⇌ D-Glucose + Maltotetraose | cytosol_0 | 2.4.1.25, 2.4.1.8, 3.2.1.20 | kb|g.1754.peg.246 | -
rxn08127_c0: Amylomaltase (maltotetraose) | Maltose + Maltotetraose ⇌ D-Glucose + Maltopentaose | cytosol_0 | 2.4.1.25, 2.4.1.8, 3.2.1.20 | kb|g.1754.peg.246 | -
rxn08128_c0: Amylomaltase (maltopentaose) | Maltose + Maltopentaose ⇌ D-Glucose + Maltohexaose | cytosol_0 | 2.4.1.25, 2.4.1.8, 3.2.1.20 | kb|g.1754.peg.246 | -
rxn00222_c0: 1,4-beta-D-Glucan glucohydrolase | H2O + CELB → 2 D-Glucose | cytosol_0 | 3.2.1.21, 3.2.1.74 | kb|g.1754.peg.346 | -
rxn00020_c0: beta-D-Glucoside glucohydrolase | H2O + CELB → 2 beta-D-Glucose | cytosol_0 | 3.2.1.21 | (kb|g.1754.peg.346) or ((kb|g.1754.peg.356) or (kb|g.1754.peg.2257)) | -
rxn01967_c0: beta-D-Glucose 1-phosphate 1,6-phosphomutase | beta-D-Glucose 1-phosphate ⇌ beta-D-Glucose 6-phosphate | cytosol_0 | 5.4.2.6 | kb|g.1754.peg.703 | -
rxn00022_c0: alpha-D-Glucoside glucohydrolase | H2O + Maltose → 2 D-Glucose | cytosol_0 | 3.2.1.20 | ((kb|g.1754.peg.350) or (kb|g.1754.peg.2028) or (kb|g.1754.peg.1164) or (kb|g.1754.peg.1888)) or ((kb|g.1754.peg.443) or (kb|g.1754.peg.659)) | -

Genes: kb|g.1754.peg.246, kb|g.1754.peg.346, kb|g.1754.peg.356, kb|g.1754.peg.2257, kb|g.1754.peg.703, kb|g.1754.peg.350, kb|g.1754.peg.2028, kb|g.1754.peg.1164, kb|g.1754.peg.1888, kb|g.1754.peg.443, kb|g.1754.peg.659